Peptide metabolism in Staphylococcus aureus M0216
Subsystem of AGORA2 Staphylococcus aureus M0216, a genome-scale metabolic model of Staphylococcus aureus M0216, version 2.01. It holds 18 reactions and 3 genes.

- L-alanyl-L-aspartate + Water <-> L-alanine + L-aspartate in the cytosol. Hydrolysis of L-alanyl-L-aspartate (EC 3.4.11.23), encoded by UGG_RS11050 or UGG_RS06055 or UGG_RS08950. MetaNetX MNXR63966.
- L-alanyl-L-glutamine + Water <-> L-alanine + L-glutamine in the cytosol. Hydrolysis of L-alanyl-L-glutamine (EC 3.4.11.23), encoded by UGG_RS11050 or UGG_RS06055 or UGG_RS08950. MetaNetX MNXR63967.
- L-alanyl-L-glutamate + Water <-> L-alanine + L-glutamate in the cytosol. Hydrolysis of L-alanyl-L-glutamate (EC 3.4.11.23), encoded by UGG_RS11050 or UGG_RS06055 or UGG_RS08950. MetaNetX MNXR46338.
- L-alanylglycine + Water <-> L-alanine + Glycine in the cytosol. Hydrolysis of L-alanylglycine (EC 3.4.11.23), encoded by UGG_RS11050 or UGG_RS06055 or UGG_RS08950. MetaNetX MNXR63968.
- L-alanyl-L-histidine + Water <-> L-alanine + L-histidine in the cytosol. Hydrolysis of L-alanyl-L-histidine (EC 3.4.11.23), encoded by UGG_RS11050 or UGG_RS06055 or UGG_RS08950. MetaNetX MNXR63969.
- L-alanyl-L-leucine + Water <-> L-alanine + L-leucine in the cytosol. Hydrolysis of L-alanyl-L-leucine (EC 3.4.11.23), encoded by UGG_RS11050 or UGG_RS06055 or UGG_RS08950. MetaNetX MNXR14387.
- L-alanyl-L-threonine + Water <-> L-alanine + L-threonine in the cytosol. Hydrolysis of L-alanyl-L-threonine (EC 3.4.11.23), encoded by UGG_RS11050 or UGG_RS06055 or UGG_RS08950. MetaNetX MNXR80879.
- Water + L-methionyl-L-alanine <-> L-alanine + L-methionine in the cytosol. Hydrolysis of L-methionyl-L-alanine (EC 3.4.11.23), encoded by UGG_RS11050 or UGG_RS06055 or UGG_RS08950. MetaNetX MNXR80876.
- Glycyl-L-methionine + Water <-> Glycine + L-methionine in the cytosol. Hydrolysis of Glycyl-L-methionine (EC 3.4.11.23), encoded by UGG_RS11050 or UGG_RS06055 or UGG_RS08950. MetaNetX MNXR63965.
- Glycyl-L-asparagine + Water <-> L-asparagine + Glycine in the cytosol. Hydrolysis of Glycyl-L-asparagine (EC 3.4.11.23), encoded by UGG_RS11050 or UGG_RS06055 or UGG_RS08950. MetaNetX MNXR63971.
- Glycyl-L-aspartate + Water <-> L-aspartate + Glycine in the cytosol. Hydrolysis of Glycyl-L-aspartate (EC 3.4.11.23), encoded by UGG_RS11050 or UGG_RS06055 or UGG_RS08950. MetaNetX MNXR63975.
- Glycyl-L-glutamine + Water <-> L-glutamine + Glycine in the cytosol. Hydrolysis of Glycyl-L-glutamine (EC 3.4.11.23), encoded by UGG_RS11050 or UGG_RS06055 or UGG_RS08950. MetaNetX MNXR63972.
- Glycyl-L-glutamate + Water <-> L-glutamate + Glycine in the cytosol. Hydrolysis of Glycyl-L-glutamate (EC 3.4.11.23), encoded by UGG_RS11050 or UGG_RS06055 or UGG_RS08950. MetaNetX MNXR63973.
- Glycylleucine + Water <-> Glycine + L-leucine in the cytosol. Hydrolysis of Glycylleucine (EC 3.4.11.2), encoded by UGG_RS11050 or UGG_RS06055 or UGG_RS08950. MetaNetX MNXR100349.
- Glycylphenylalanine + Water <-> Glycine + L-phenylalanine in the cytosol. Hydrolysis of Glycylphenylalanine (EC 3.4.11.2), encoded by UGG_RS11050 or UGG_RS06055 or UGG_RS08950. MetaNetX MNXR100357.
- Glycylproline + Water <-> Glycine + L-proline in the cytosol. Hydrolysis of Prolylglycine (EC 3.4.13.18), encoded by UGG_RS11050 or UGG_RS06055 or UGG_RS08950. MetaNetX MNXR100360.
- Glycyl-L-tyrosine + Water <-> Glycine + L-tyrosine in the cytosol. Hydrolysis of Glycyl-L-tyrosine (EC 3.4.11.23), encoded by UGG_RS11050 or UGG_RS06055 or UGG_RS08950. MetaNetX MNXR29607.
- Gly-Cys + Water -> L-cysteine + Glycine in the cytosol. Gly-Cys aminopeptidase, encoded by UGG_RS11050 or UGG_RS06055 or UGG_RS08950. MetaNetX MNXR29604.

Genes: UGG_RS11050, UGG_RS06055, UGG_RS08950